inosine 5'-phosphate degradation in an organism or community that the file does not name
Subsystem of Pelethenecus_faecipullorum_corn_gapFilled_adapted (ParkinsonLab/Chicken_microbiome), a genome-scale metabolic model of an organism or community that the file does not name. It holds 3 reactions and 1 gene.

- Phosphate + Deoxyguanosine <=> Guanine + deoxyribose-1-phosphate in the cytosol. Deoxyguanosine:orthophosphate ribosyltransferase (EC 2.4.2.2, 2.4.2.4), encoded by k141_78_16210_14918.
- Phosphate + Deoxyuridine <=> Uracil + deoxyribose-1-phosphate in the cytosol. deoxyuridine:orthophosphate 2-deoxy-D-ribosyltransferase (EC 2.4.2.2, 2.4.2.4), encoded by k141_78_16210_14918.
- Phosphate + Deoxyinosine <=> HYXN + deoxyribose-1-phosphate in the cytosol. Deoxyinosine:orthophosphate ribosyltransferase (EC 2.4.2.2, 2.4.2.4), encoded by k141_78_16210_14918.